Phenylalanine metabolism in Providencia stuartii (strain MRSN 2154)
Subsystem of Path2Models BMID000000142831, a genome-scale metabolic model of Providencia stuartii (strain MRSN 2154). It holds 22 reactions and 29 genes.
The model assigns no subsystems; reactions are grouped by the KEGG pathway of their KEGG reaction, so a group may be only a fragment of its pathway. Arrows are two-way because the pipeline did not curate directions.

- 2-oxoglutarate + L-phenylalanine <=> keto-phenylpyruvate + L-glutamate in the intracellular. L-Phenylalanine:2-oxoglutarate aminotransferase (EC 2.6.1.1, 2.6.1.24, 2.6.1.42, 2.6.1.5, 2.6.1.57, 2.6.1.58, 2.6.1.60, 2.6.1.7, 2.6.1.9), encoded by S70_07945 or S70_01380 or S70_16330 or S70_17215.
- 2-oxoglutarate + D-phenylalanine zwitterion <=> keto-phenylpyruvate + D-glutamate in the intracellular. D-Phenylalanine:2-oxoglutarate aminotransferase (EC 2.6.1.21), encoded by S70_01940.
- H2O + D-phenylalanine zwitterion + an oxidized electron acceptor <=> NH4(+) + keto-phenylpyruvate + AH2 in the intracellular. D-phenylalanine:acceptor oxidoreductase (deaminating) (EC 1.4.99.1), encoded by S70_00765 or S70_05495 or S70_20135.
- H(+) + H2O + 2-phenylacetamide <=> H(+) + NH4(+) + phenylacetate in the intracellular. 2-phenylacetamide amidohydrolase (EC 3.5.1.4), encoded by S70_17720.
- H2O + NAD(+) + L-phenylalanine <=> H(+) + NADH(2-) + NH4(+) + keto-phenylpyruvate in the intracellular. L-phenylalanine:NAD+ oxidoreductase (deaminating) (EC 1.4.1.20, 1.4.1.9), encoded by S70_01380 or S70_07945 or S70_16330 or S70_17215.
- H2O + phenylacetaldehyde + NAD(+) <=> 2 H(+) + NADH(2-) + phenylacetate in the intracellular. Phenylacetaldehyde:NAD+ oxidoreductase (EC 1.2.1.39, 1.2.1.5), encoded by S70_07600.
- H(+) + NADH(2-) + dioxygen + (2E)-3-phenylprop-2-enoate <=> (2E)-3-(cis-5,6-dihydroxycyclohexa-1,3-dien-1-yl)prop-2-enoate + NAD(+) in the intracellular. trans-cinnamate,NADH:oxygen oxidoreductase (2,3-hydroxylating) (EC 1.14.12.19), encoded by S70_19015 or S70_19045.
- H(+) + NADH(2-) + 3-phenylpropionate + dioxygen <=> 3-(cis-5,6-dihydroxycyclohexa-1,3-dienyl)propanoate + NAD(+) in the intracellular. 3-phenylpropanoate,NADH:oxygen oxidoreductase (2,3-hydroxylating) (EC 1.14.12.19), encoded by S70_19015 or S70_19045.
- H(+) + NADH(2-) + 3-oxoadipyl-CoA(5-) <=> 3-hydroxyadipyl-CoA + NAD(+) in the intracellular. (S)-3-hydroxyacyl-CoA:NAD+ oxidoreductase (EC 1.1.1.157, 1.1.1.35), encoded by S70_09370 or S70_02675 or S70_07695.
- H2O + 2,3-didehydroadipoyl-CoA <=> 3-hydroxyadipyl-CoA in the intracellular. (3S)-3-hydroxyacyl-CoA hydro-lyase (EC 4.2.1.17), encoded by S70_09360 or S70_02675 or S70_07695.
- H(+) + NADH(2-) + acetyl-CoA(4-) <=> CoA + acetaldehyde + NAD(+) in the intracellular. acetaldehyde:NAD+ oxidoreductase (CoA-acetylating) (EC 1.2.1.10), encoded by S70_00650.
- diphosphate(3-) + AMP + phenylacetyl-CoA(4-) <=> CoA + ATP + phenylacetate in the intracellular. Phenylacetate:CoA ligase (EC 6.2.1.-, 6.2.1.30), encoded by S70_09385.
- H2O + phenylacetyl-CoA(4-) <=> H(+) + CoA + phenylacetate in the intracellular. R09840 (EC 3.1.2.-), encoded by S70_09375.
- H2O + phenylacetaldehyde + NADP(+) <=> H(+) + H(+) + phenylacetate + NADPH in the intracellular. Aldehyde:NADP+ oxidoreductase (EC 1.2.1.39, 1.2.1.5), encoded by S70_07600.
- H2O + dioxygen + L-phenylalanine <=> NH4(+) + keto-phenylpyruvate + hydrogen peroxide in the intracellular. L-Phenylalanine:oxygen oxidoreductase (deaminating) (EC 1.4.3.2), encoded by S70_01380 or S70_07945 or S70_16330 or S70_17215.
- pyruvate + L-phenylalanine <=> keto-phenylpyruvate + L-alanine zwitterion in the intracellular. L-phenylalanine:pyruvate aminotransferase (EC 2.6.1.58), encoded by S70_01380 or S70_07945 or S70_16330 or S70_17215.
- oxepin-CoA <=> 2-(1,2-epoxy-1,2-dihydrophenyl)acetyl-CoA in the intracellular. 2-(1,2-epoxy-1,2-dihydrophenyl)acetyl-CoA isomerase (EC 5.3.3.18), encoded by S70_09365.
- H2O + 2-(1,2-epoxy-1,2-dihydrophenyl)acetyl-CoA + NADP(+) <=> H(+) + dioxygen + phenylacetyl-CoA(4-) + NADPH in the intracellular. phenylacetyl-CoA:oxygen oxidoreductase (1,2-epoxidizing) (EC 1.14.13.149), encoded by S70_09335 or S70_09340 or S70_09345 or S70_09350 or S70_09355.
- H2O + oxepin-CoA <=> 3-oxo-5,6-dehydrosuberyl-CoA semialdehyde in the intracellular. 2-oxepin-2(3H)-ylideneacetyl-CoA hydrolyase (EC 3.7.1.16), encoded by S70_09330.
- H2O + 3-oxo-5,6-dehydrosuberyl-CoA semialdehyde + NADP(+) <=> 2 H(+) + 3-oxo-5,6-dehydrosuberyl-CoA + NADPH in the intracellular. 3-oxo-5,6-dehydrosuberyl-CoA semialdehyde:NADP+ oxidoreductase (EC 1.17.1.7), encoded by S70_09330.
- CoA + 3-oxo-5,6-dehydrosuberyl-CoA <=> acetyl-CoA(4-) + 2,3-didehydroadipoyl-CoA in the intracellular. R09839, encoded by S70_09365 or S70_09380.
- CoA + 3-oxoadipyl-CoA(5-) <=> acetyl-CoA(4-) + succinyl-CoA(5-) in the intracellular. Succinyl-CoA:acetyl-CoA C-acyltransferase (EC 2.3.1.-, 2.3.1.16, 2.3.1.174), encoded by S70_09380 or S70_02680 or S70_07700.

Genes: S70_09385, S70_07945, S70_01380, S70_16330, S70_17215, S70_01940, S70_00765, S70_05495, S70_20135, S70_07600, S70_17720, S70_19015, S70_19045, S70_09335, S70_09340, S70_09345, S70_09350, S70_09355, S70_09365, S70_09330, S70_09380, S70_09360, S70_02675, S70_07695, S70_09370, S70_02680, S70_07700, S70_09375, S70_00650